One subsystem of JX_bin_6_pep (JianfengLiu1/Biohydrogen_GEMs_iMeta), a genome-scale metabolic model of an organism or community that the file does not name: 3 reactions and 1 gene.
The model file names no subsystems; reactions are grouped by the subsystem or pathway that their identifiers have in BiGG, VMH, KEGG or MetaCyc, so a group may be only a fragment of its pathway.

1. Decaprenyl synthase, EC 2.5.1.91
   Farnesyl diphosphate + 7 Isopentenyl diphosphate → All trans Decaprenyl diphosphate + 7 Diphosphate  (cytosol)
   Genes: JX_bin_6_GM001335

2. Undecaprenyl-diphosphate synthase
   All trans Decaprenyl diphosphate + Isopentenyl diphosphate + H+ → Diphosphate + Undecaprenyl diphosphate  (cytosol)
   Genes: JX_bin_6_GM001335

3. IPDPUDCT
   Geranylgeranyl diphosphate + 7 Isopentenyl diphosphate + H+ → 7 Diphosphate + Undecaprenyl diphosphate  (cytosol)

Subsystem: Polyprenyl Metabolism